Model Exported from COBRA Toolbox (emilpaulitz/PCM): galactolipid synthesis, prokaryotic pathway
Organism: Arabidopsis thaliana
8 reactions.

1. monogalactosyldiacylglycerol synthase (MGDGS_h1), EC 2.4.1.46
   UDP-alpha-D-galactose [chloroplast] + [GL0201] DG(16:0/16:0) [chloroplastMembrane] => Uridine diphosphate [chloroplast] + H+, proton [chloroplast] + [GL0501] MGDG(16:0/16:0) [chloroplastMembrane]
   Evidence: PMID 11553816
   KEGG R02691; MetaNetX MNXR147755

2. palmitoyl-(glycerolipid) 7-desaturase (FAD5_h3), EC 1.14.19.42
   O2, oxygen [chloroplast] + 2 H+, proton [chloroplast] + 2 Reduced ferredoxin [chloroplast] + [GL0501] MGDG(18:1(9Z)/16:0), prokaryotic [chloroplastMembrane] => 2 H2O, water [chloroplast] + 2 Oxidized ferredoxin [chloroplast] + [GL0501] MGDG(18:1(9Z)/16:1(7Z)), prokaryotic [chloroplastMembrane]
   Evidence: PMID 15579662

3. omega-6 fatty acid desaturase, chloroplastic (FAD6_h3), EC 1.14.19.23
   O2, oxygen [chloroplast] + 2 H+, proton [chloroplast] + 2 Reduced ferredoxin [chloroplast] + [GL0501] MGDG(18:1(9Z)/16:1(7Z)), prokaryotic [chloroplastMembrane] => 2 H2O, water [chloroplast] + 2 Oxidized ferredoxin [chloroplast] + [GL0501] MGDG(18:2(9Z,12Z)/16:1(7Z)), prokaryotic [chloroplastMembrane]

4. omega-6 fatty acid desaturase, chloroplastic (FAD6_h5), EC 1.14.19.23
   O2, oxygen [chloroplast] + 2 H+, proton [chloroplast] + 2 Reduced ferredoxin [chloroplast] + [GL0501] MGDG(18:2(9Z,12Z)/16:1(7Z)), prokaryotic [chloroplastMembrane] => 2 H2O, water [chloroplast] + 2 Oxidized ferredoxin [chloroplast] + [GL0501] MGDG(18:2(9Z,12Z)/16:2(7Z,10Z)), prokaryotic [chloroplastMembrane]

5. sn-2 acyl-lipid omega-3 desaturase, chloroplastic (FAD7_8_h4), EC 1.14.19.35
   O2, oxygen [chloroplast] + 2 H+, proton [chloroplast] + 2 Reduced ferredoxin [chloroplast] + [GL0501] MGDG(18:2(9Z,12Z)/16:2(7Z,10Z)), prokaryotic [chloroplastMembrane] => 2 H2O, water [chloroplast] + 2 Oxidized ferredoxin [chloroplast] + [GL0501] MGDG(18:3(9Z,12Z,15Z)/16:2(7Z,10Z)), prokaryotic [chloroplastMembrane]
   Evidence: PMID 15545277

6. sn-2 acyl-lipid omega-3 desaturase, chloroplastic (FAD7_8_h6), EC 1.14.19.35
   O2, oxygen [chloroplast] + 2 H+, proton [chloroplast] + 2 Reduced ferredoxin [chloroplast] + [GL0501] MGDG(18:3(9Z,12Z,15Z)/16:2(7Z,10Z)), prokaryotic [chloroplastMembrane] => 2 H2O, water [chloroplast] + 2 Oxidized ferredoxin [chloroplast] + [GL0501] MGDG(18:3(9Z,12Z,15Z)/16:3(7Z,10Z,13Z)), prokaryotic [chloroplastMembrane]
   Evidence: PMID 15545277

7. digalactosyldiacylglycerol synthase (DGDGS_h1), EC 2.4.1.241
   UDP-alpha-D-galactose [chloroplast] + [GL0501] MGDG(16:0/16:0) [chloroplastMembrane] => Uridine diphosphate [chloroplast] + H+, proton [chloroplast] + [GL0501] DGDG(16:0/16:0) [chloroplastMembrane]
   KEGG R04469; MetaNetX MNXR148749

8. monogalactosyldiacylglycerol synthase (MGDGS_h2), EC 2.4.1.46
   UDP-alpha-D-galactose [chloroplast] + [GL0201] DG(18:1(9Z)/16:0), prokaryotic [chloroplastMembrane] => Uridine diphosphate [chloroplast] + H+, proton [chloroplast] + [GL0501] MGDG(18:1(9Z)/16:0), prokaryotic [chloroplastMembrane]
   Evidence: PMID 11553816
   KEGG R02691; MetaNetX MNXR147755